Gut microbiome atlas model msp_0527: Lipoic acid metabolism
Organism: [Clostridium] sp. CAG:307 (metagenomic species pangenome msp_0527)
3 reactions.
The model file names no subsystems; reactions are grouped by the subsystem or pathway that their identifiers have in BiGG, VMH, KEGG or MetaCyc, so a group may be only a fragment of its pathway.

reaction | equation | compartment | EC | gene rule | PMID
ATP:lipoate adenylyltransferase | ATP + H+ + Lipoate <=> PPi + Lipoyl-AMP | cytosol | 2.7.7.63 | - | -
rxn07585 | Lipoyl-AMP + Apoprotein => AMP + H+ + Protein N6-(lipoyl)lysine | cytosol | 2.7.7.63 | - | -
protein N6-(octanoyl)lysine:sulfur sulfurtransferase | 2 S-Adenosyl-L-methionine + 2 S + Protein N6-(octanoyl)lysine => 2 L-Methionine + 2 5'-Deoxyadenosine + Protein N6-(lipoyl)lysine | cytosol | 2.8.1.8 | - | -